Xylene degradation in an organism or community that the file does not name
Subsystem of S55_minglc_871_04-11-2021 (andreas-wagner-uzh/community-assembly-2022), a genome-scale metabolic model of an organism or community that the file does not name. It holds 4 reactions.
The model file names no subsystems; reactions are grouped by the subsystem or pathway that their identifiers have in BiGG, VMH, KEGG or MetaCyc, so a group may be only a fragment of its pathway.

- H2O + NAD + 2-Hydroxy-5-methyl-cis,cis-muconic semialdehyde -> NADH + H+ + 2-Hydroxy-5-methyl-cis,cis-muconate in the cytosol. 2-Hydroxymuconate semialdehyde, no gene assigned.
- 2-Hydroxy-5-methyl-cis,cis-muconate -> 2-Oxo-5-methyl-cis-muconate in the cytosol. 2-Hydroxy-5-methyl-cis,cis-muconate 2-Oxo-5-methyl-cis-muconate, no gene assigned.
- 2-Oxo-5-methyl-cis-muconate -> CO2 + 2-Hydroxy-cis-hex-2,4-dienoate in the cytosol. 2-Oxo-5-methyl-cis-muconate carboxy-lyase, no gene assigned.
- H2O + 2-Hydroxy-cis-hex-2,4-dienoate -> 4-Hydroxy-2-oxohexanoate in the cytosol. 4-Hydroxy-2-oxohexanoate hydro-lyase, no gene assigned.